# Inositol phosphate metabolism - Enterobacter hormaechei subsp. hoffmannii ECR091
KEGG pathway eclc00562
Organism: Enterobacter hormaechei subsp. hoffmannii ECR091 (Prokaryotes > Bacteria > Enterobacteria > Enterobacter)
Genes are placed on KEGG's reference pathway by orthology. The organism may not use every step.
Class: Metabolism > Carbohydrate metabolism

Reactions
  1D-myo-Inositol 3-phosphate => myo-Inositol. 1D-myo-Inositol 3-phosphate + H2O <=> myo-Inositol + Orthophosphate (R01187, EC 3.1.3.25). Catalysed by myo-inositol-1(or 4)-monophosphatase: ECR091_15905.
  Inositol 1-phosphate => myo-Inositol. Inositol 1-phosphate + H2O <=> myo-Inositol + Orthophosphate (R01185, EC 3.1.3.25). Catalysed by myo-inositol-1(or 4)-monophosphatase: ECR091_15905.
  Glycerone phosphate => D-Glyceraldehyde 3-phosphate. D-Glyceraldehyde 3-phosphate <=> Glycerone phosphate (R01015, EC 5.3.1.1). Catalysed by triosephosphate isomerase (TIM): ECR091_21530.
  myo-Inositol 4-phosphate => myo-Inositol. myo-Inositol 4-phosphate + H2O <=> myo-Inositol + Orthophosphate (R01186, EC 3.1.3.25). Catalysed by myo-inositol-1(or 4)-monophosphatase: ECR091_15905.
